A KEGG organism pathway
Organism: Bartonella tribocorum CIP 105476 (Prokaryotes > Bacteria > Alphaproteobacteria > Bartonella)
Genes are placed on KEGG's reference pathway by orthology. The organism may not use every step.

Reactions
- 1-Acyl-sn-glycerol 3-phosphate => Phosphatidate. Phosphatidate + CoA <=> 1-Acyl-sn-glycerol 3-phosphate + Acyl-CoA (R02241, EC 2.3.1.51). Catalysed by 1-acyl-sn-glycerol-3-phosphate acyltransferase: plsC (BT_2649).
- Acyl phosphate + sn-Glycerol 3-phosphate => 1-Acyl-sn-glycerol 3-phosphate. Acyl phosphate + sn-Glycerol 3-phosphate <=> 1-Acyl-sn-glycerol 3-phosphate + Orthophosphate (R12241, EC 2.3.1.275). Catalysed by acyl phosphate:glycerol-3-phosphate acyltransferase: BT_1137.
- D-Glyceraldehyde <=> D-Glycerate. D-Glyceraldehyde + NAD+ + H2O <=> D-Glycerate + NADH + H+ (R01752, EC 1.2.1.3). Catalysed by aldehyde dehydrogenase (NAD+): aldA (BT_0571).
- Acyl-[acyl-carrier protein] => Acyl phosphate. Acyl-[acyl-carrier protein] + Orthophosphate <=> Acyl phosphate + Acyl-carrier protein (R12240, EC 2.3.1.274). Catalysed by phosphate acyltransferase: plsX (BT_1310).

This pathway is Glycerolipid metabolism - Bartonella tribocorum CIP 105476.
KEGG pathway btr00561
Class: Metabolism > Lipid metabolism
